A KEGG organism pathway
Organism: Larimichthys crocea (large yellow croaker) (Eukaryotes > Animals > Fishes > other Teleostei) (part 2 of 14)
Projected from a reference pathway through KEGG orthologs, so not all of it need apply to this organism.

[Reaction sequence 5]
(3) N,N'-Chitobiosyldiphosphodolichol <=> (GlcNAc)2 (Man)1 (PP-Dol)1. GDP-D-mannose + N,N'-Chitobiosyldiphosphodolichol <=> GDP + G00003 (R05972, EC 2.4.1.142). Catalysed by beta-1,4-mannosyltransferase: alg1 (104923395).
(4) (GlcNAc)2 (Man)1 (PP-Dol)1 <=> (GlcNAc)2 (Man)2 (PP-Dol)1. GDP-D-mannose + G00003 <=> GDP + G00004 (R05973, EC 2.4.1.132). Catalysed by alpha-1,3/alpha-1,6-mannosyltransferase: alg2 (104923022).
(5) (GlcNAc)2 (Man)2 (PP-Dol)1 <=> (GlcNAc)2 (Man)3 (PP-Dol)1. GDP-D-mannose + G00004 <=> GDP + G00005 (R06238, EC 2.4.1.257). Catalysed by alpha-1,3/alpha-1,6-mannosyltransferase: alg2.
(6) (GlcNAc)2 (Man)3 (PP-Dol)1 <=> (GlcNAc)2 (Man)4 (PP-Dol)1. G00005 + GDP-D-mannose <=> G10526 + GDP (R06127, EC 2.4.1.131). Catalysed by alpha-1,2-mannosyltransferase: alg11 (104934533).
(7) (GlcNAc)2 (Man)4 (PP-Dol)1 <=> (GlcNAc)2 (Man)5 (PP-Dol)1. G10526 + GDP-D-mannose <=> G00006 + GDP (R06128, EC 2.4.1.131). Catalysed by alpha-1,2-mannosyltransferase: alg11.
(8) (GlcNAc)2 (Man)5 (PP-Dol)1 <=> (GlcNAc)2 (Man)6 (PP-Dol)1. Dolichyl phosphate D-mannose + G00006 <=> Dolichyl phosphate + G10595 (R06258, EC 2.4.1.258). Catalysed by alpha-1,3-mannosyltransferase: alg3 (104935094).
(9) (GlcNAc)2 (Man)6 (PP-Dol)1 <=> (GlcNAc)2 (Man)7 (PP-Dol)1. Dolichyl phosphate D-mannose + G10595 <=> Dolichyl phosphate + G10596 (R06259, EC 2.4.1.259). Catalysed by alpha-1,2-mannosyltransferase: alg9 (104929930).
(10) (GlcNAc)2 (Man)7 (PP-Dol)1 <=> (GlcNAc)2 (Man)8 (PP-Dol)1. Dolichyl phosphate D-mannose + G10596 <=> Dolichyl phosphate + G10597 (R06260, EC 2.4.1.260). Catalysed by alpha-1,6-mannosyltransferase: alg12 (104926575).
(11) (GlcNAc)2 (Man)8 (PP-Dol)1 <=> (GlcNAc)2 (Man)9 (PP-Dol)1. Dolichyl phosphate D-mannose + G10597 <=> Dolichyl phosphate + G00007 (R06261, EC 2.4.1.261). Catalysed by alpha-1,2-mannosyltransferase: alg9.
(12) From the substrate of step 1: Dolichyl phosphate <=> Dolichyl beta-D-glucosyl phosphate. UDP-glucose + Dolichyl phosphate <=> UDP + Dolichyl beta-D-glucosyl phosphate (R01005, EC 2.4.1.117). Catalysed by dolichyl-phosphate beta-glucosyltransferase: alg5 (104928220).
(13) Dolichyl beta-D-glucosyl phosphate + (GlcNAc)2 (Man)9 (PP-Dol)1 <=> (Glc)1 (GlcNAc)2 (Man)9 (PP-Dol)1. Dolichyl D-glucosyl phosphate + G00007 <=> Dolichyl phosphate + G10598 (R06262, EC 2.4.1.267). Catalysed by alpha-1,3-glucosyltransferase: alg6 (104919026).
(14) (Glc)1 (GlcNAc)2 (Man)9 (PP-Dol)1 <=> (Glc)2 (GlcNAc)2 (Man)9 (PP-Dol)1. Dolichyl D-glucosyl phosphate + G10598 <=> Dolichyl phosphate + G10599 (R06263, EC 2.4.1.265). Catalysed by alpha-1,3-glucosyltransferase: alg8 (104926121).
(15) (Glc)2 (GlcNAc)2 (Man)9 (PP-Dol)1 <=> (Glc)3 (GlcNAc)2 (Man)9 (PP-Dol)1. Dolichyl D-glucosyl phosphate + G10599 <=> Dolichyl phosphate + G00008 (R06264, EC 2.4.1.256). Catalysed by alpha-1,2-glucosyltransferase: alg10 (104938651).

[Reaction sequence 6]
(1) Acetyl-CoA + Oxaloacetate <=> Citrate. Citrate + CoA <=> Acetyl-CoA + H2O + Oxaloacetate (R00351, EC 2.3.3.1). Catalysed by citrate synthase: cs (104919905).
(2) Citrate <=> Isocitrate. Citrate <=> cis-Aconitate + H2O (R01325, EC 4.2.1.3). Catalysed by aconitate hydratase: aco2 (104918888), 104932057, aco1 (104932811). Then: Isocitrate <=> cis-Aconitate + H2O (R01900, EC 4.2.1.3). Catalysed by aconitate hydratase: aco2, 104932057, aco1. Alternatively: Citrate <=> Isocitrate (R01324, EC 4.2.1.3). Catalysed by aconitate hydratase: aco2, 104932057, aco1.
(3) Isocitrate <=> 2-Oxoglutarate. Isocitrate + NADP+ <=> Oxalosuccinate + NADPH + H+ (R01899, EC 1.1.1.42). Catalysed by isocitrate dehydrogenase: idh2 (104917827), idh1 (104931681), 104937776. Then: Oxalosuccinate <=> 2-Oxoglutarate + CO2 (R00268, EC 1.1.1.42). Catalysed by isocitrate dehydrogenase: idh2, idh1, 104937776. Alternatively: Isocitrate + NADP+ <=> 2-Oxoglutarate + CO2 + NADPH + H+ (R00267, EC 1.1.1.42). Catalysed by isocitrate dehydrogenase: idh2, idh1, 104937776. Alternatively: Isocitrate + NAD+ <=> 2-Oxoglutarate + CO2 + NADH + H+ (R00709, EC 1.1.1.41). Catalysed by isocitrate dehydrogenase (NAD+): idh3a (104917860), 104928357, idh3b (104928936), idh3g (104932746).
(4) 2-Oxoglutarate + Enzyme N6-(lipoyl)lysine => [Dihydrolipoyllysine-residue succinyltransferase] S-succinyldihydrolipoyllysine. 2-Oxoglutarate + Thiamin diphosphate <=> 3-Carboxy-1-hydroxypropyl-ThPP + CO2 (R00621, EC 1.2.4.2). Catalysed by 2-oxoglutarate dehydrogenase E1 component: ogdhl (104930393), ogdhb (104934134), ogdha (104936534). Then: 3-Carboxy-1-hydroxypropyl-ThPP + Enzyme N6-(lipoyl)lysine <=> [Dihydrolipoyllysine-residue succinyltransferase] S-succinyldihydrolipoyllysine + Thiamin diphosphate (R03316, EC 1.2.4.2). Catalysed by 2-oxoglutarate dehydrogenase E1 component: ogdhl, ogdhb, ogdha. Alternatively: 2-Oxoglutarate + Enzyme N6-(lipoyl)lysine <=> [Dihydrolipoyllysine-residue succinyltransferase] S-succinyldihydrolipoyllysine + CO2 (R01700, EC 1.2.4.2). Catalysed by 2-oxoglutarate dehydrogenase E1 component: ogdhl, ogdhb, ogdha.
(5) [Dihydrolipoyllysine-residue succinyltransferase] S-succinyldihydrolipoyllysine => Succinyl-CoA + Enzyme N6-(dihydrolipoyl)lysine. Succinyl-CoA + Enzyme N6-(dihydrolipoyl)lysine <=> CoA + [Dihydrolipoyllysine-residue succinyltransferase] S-succinyldihydrolipoyllysine (R02570, EC 2.3.1.61). Catalysed by 2-oxoglutarate dehydrogenase E2 component (dihydrolipoamide succinyltransferase): dlst (104921345), 104922423.
(6) Enzyme N6-(dihydrolipoyl)lysine <=> Enzyme N6-(lipoyl)lysine. Enzyme N6-(dihydrolipoyl)lysine + NAD+ <=> Enzyme N6-(lipoyl)lysine + NADH + H+ (R07618, EC 1.8.1.4). Catalysed by dihydrolipoyl dehydrogenase: dld (104930615).
(7) Succinyl-CoA <=> Succinate. GTP + Succinate + CoA <=> GDP + Orthophosphate + Succinyl-CoA (R00432, EC 6.2.1.4). Catalysed by succinyl-CoA synthetase alpha subunit: suclg1 (104928191); succinyl-CoA synthetase beta subunit: suclg2 (104924017), sucla2 (104939781). Alternatively: ITP + Succinate + CoA <=> IDP + Orthophosphate + Succinyl-CoA (R00727, EC 6.2.1.4). Catalysed by succinyl-CoA synthetase alpha subunit: suclg1; succinyl-CoA synthetase beta subunit: suclg2, sucla2.
(8) Succinate <=> Fumarate. Quinone + Succinate <=> Hydroquinone + Fumarate (R02164, EC 1.3.5.1). Catalysed by succinate dehydrogenase (ubiquinone) flavoprotein subunit: sdha (104928090); succinate dehydrogenase (ubiquinone) iron-sulfur subunit: 104919501, sdhb (109141630); succinate dehydrogenase (ubiquinone) cytochrome b560 subunit: sdhc (104926548); succinate dehydrogenase (ubiquinone) membrane anchor subunit: sdhdb (104940581).
(9) Fumarate <=> (S)-Malate. (S)-Malate <=> Fumarate + H2O (R01082, EC 4.2.1.2). Catalysed by fumarate hydratase, class II: 104923645.
(10) (S)-Malate <=> Oxaloacetate. (S)-Malate + NAD+ <=> Oxaloacetate + NADH + H+ (R00342, EC 1.1.1.37). Catalysed by malate dehydrogenase: mdh1 (104918526), mdh1ab (104931836); malate dehydrogenase: mdh2 (104926207).

[Reaction sequence 7]
(1) beta-D-Glucose 6-phosphate <=> D-Glucono-1,5-lactone 6-phosphate. beta-D-Glucose 6-phosphate + NADP+ <=> D-Glucono-1,5-lactone 6-phosphate + NADPH + H+ (R02736, EC 1.1.1.363, 1.1.1.49). Catalysed by glucose-6-phosphate 1-dehydrogenase: 104919647, 104932859; hexose-6-phosphate dehydrogenase: h6pd (104920493). Alternatively: beta-D-Glucose 6-phosphate + NAD+ <=> D-Glucono-1,5-lactone 6-phosphate + NADH + H+ (R10907, EC 1.1.1.363). Catalysed by glucose-6-phosphate 1-dehydrogenase: 104919647, 104932859.
(2) D-Glucono-1,5-lactone 6-phosphate <=> 6-Phospho-D-gluconate. D-Glucono-1,5-lactone 6-phosphate + H2O <=> 6-Phospho-D-gluconate (R02035, EC 3.1.1.31). Catalysed by hexose-6-phosphate dehydrogenase: h6pd.
(3) 6-Phospho-D-gluconate <=> D-Ribulose 5-phosphate. 6-Phospho-D-gluconate + NADP+ <=> D-Ribulose 5-phosphate + CO2 + NADPH + H+ (R01528, EC 1.1.1.44). Catalysed by 6-phosphogluconate dehydrogenase: pgd (104919442). Alternatively: 6-Phospho-D-gluconate + NAD+ <=> D-Ribulose 5-phosphate + CO2 + NADH + H+ (R10221, EC 1.1.1.343). Catalysed by 6-phosphogluconate dehydrogenase: pgd.
(4) D-Ribulose 5-phosphate <=> D-Xylulose 5-phosphate (R01529, EC 5.1.3.1). Catalysed by ribulose-phosphate 3-epimerase: rpe (104934107).
(5) From the product of step 3: D-Ribulose 5-phosphate <=> D-Ribose 5-phosphate. D-Ribose 5-phosphate <=> D-Ribulose 5-phosphate (R01056, EC 5.3.1.6). Catalysed by ribose 5-phosphate isomerase A: rpia (104931194).
(6) D-Ribose 5-phosphate + D-Xylulose 5-phosphate <=> Sedoheptulose 7-phosphate + D-Glyceraldehyde 3-phosphate. Sedoheptulose 7-phosphate + D-Glyceraldehyde 3-phosphate <=> D-Ribose 5-phosphate + D-Xylulose 5-phosphate (R01641, EC 2.2.1.1). Catalysed by transketolase: 104925123, tkt (104926936), tktb (104931762).
(7) Sedoheptulose 7-phosphate + D-Glyceraldehyde 3-phosphate <=> D-Erythrose 4-phosphate + D-Fructose 6-phosphate (R08575, EC 2.2.1.2). Catalysed by transaldolase: taldo1 (104922783).
(8) D-Erythrose 4-phosphate + D-Xylulose 5-phosphate <=> D-Fructose 6-phosphate + D-Glyceraldehyde 3-phosphate. D-Fructose 6-phosphate + D-Glyceraldehyde 3-phosphate <=> D-Erythrose 4-phosphate + D-Xylulose 5-phosphate (R01067, EC 2.2.1.1). Catalysed by transketolase: 104925123, tkt, tktb.
(9) D-Fructose 6-phosphate <=> alpha-D-Glucose 6-phosphate. alpha-D-Glucose 6-phosphate <=> D-Fructose 6-phosphate (R13199, EC 5.3.1.9). Catalysed by glucose-6-phosphate isomerase: gpib (104920758), gpia (104939778).
(10) alpha-D-Glucose 6-phosphate <=> beta-D-Glucose 6-phosphate (R02739, EC 5.3.1.9). Catalysed by glucose-6-phosphate isomerase: gpib, gpia.

[Reaction sequence 8]
(1) alpha-D-Glucose <=> alpha-D-Glucose 6-phosphate. ATP + alpha-D-Glucose <=> ADP + alpha-D-Glucose 6-phosphate (R01786, EC 2.7.1.1, 2.7.1.2). Catalysed by hexokinase: 104920178, hkdc1 (104920179), hk2 (104924976), 104932780, hk3 (109139468); glucokinase: gck (104922970). Alternatively: alpha-D-Glucose + ADP <=> alpha-D-Glucose 6-phosphate + AMP (R09085, EC 2.7.1.147). Catalysed by ADP-dependent glucokinase: adpgk2 (104920148), adpgk (104929546).
(2) alpha-D-Glucose 6-phosphate <=> D-Fructose 6-phosphate. Reaction R13199 (gpib, gpia), as in step 9 of reaction sequence 7.
(3) D-Fructose 6-phosphate <=> D-Fructose 1,6-bisphosphate. ATP + D-Fructose 6-phosphate <=> ADP + D-Fructose 1,6-bisphosphate (R00756, EC 2.7.1.11). Catalysed by 6-phosphofructokinase 1: pfkpa (104924699), pfkla (104928857), pfkmb (104931351), 104932642, pfkma (104933053).
(4) D-Fructose 1,6-bisphosphate <=> Glycerone phosphate + D-Glyceraldehyde 3-phosphate (R01068, EC 4.1.2.13). Catalysed by fructose-bisphosphate aldolase, class I: aldoca (104923555), 104930115, aldocb (104932890), aldob (104939510).
(5) Glycerone phosphate <=> D-Glyceraldehyde 3-phosphate. D-Glyceraldehyde 3-phosphate <=> Glycerone phosphate (R01015, EC 5.3.1.1). Catalysed by triosephosphate isomerase (TIM): tpi1b (104932538), tpi1a (104935008).
(6) D-Glyceraldehyde 3-phosphate <=> 3-Phospho-D-glyceroyl phosphate. D-Glyceraldehyde 3-phosphate + Orthophosphate + NAD+ <=> 3-Phospho-D-glyceroyl phosphate + NADH + H+ (R01061, EC 1.2.1.12). Catalysed by glyceraldehyde 3-phosphate dehydrogenase (phosphorylating): gapdh (104929005), 104936375; glyceraldehyde-3-phosphate dehydrogenase (phosphorylating), spermatogenic: gapdhs (104928098).
(7) 3-Phospho-D-glyceroyl phosphate <=> 3-Phospho-D-glycerate. ATP + 3-Phospho-D-glycerate <=> ADP + 3-Phospho-D-glyceroyl phosphate (R01512, EC 2.7.2.3). Catalysed by phosphoglycerate kinase: pgk1 (104918952).
(8) 3-Phospho-D-glycerate <=> 2-Phospho-D-glycerate. 2-Phospho-D-glycerate <=> 3-Phospho-D-glycerate (R01518, EC 5.4.2.11). Catalysed by 2,3-bisphosphoglycerate-dependent phosphoglycerate mutase: pgam2 (104920092), pgam1b (104927840), 104930037; bisphosphoglycerate/phosphoglycerate mutase: bpgm (104940663).
(9) 2-Phospho-D-glycerate <=> Phosphoenolpyruvate. 2-Phospho-D-glycerate <=> Phosphoenolpyruvate + H2O (R00658, EC 4.2.1.11). Catalysed by enolase 1/2/3: eno1a (104926964), 104931338, eno2 (104932541), 104935007, eno3 (104937621); enolase 4: eno4 (104939711).
(10) Phosphoenolpyruvate <=> Pyruvate. ATP + Pyruvate <=> ADP + Phosphoenolpyruvate (R00200, EC 2.7.1.40). Catalysed by pyruvate kinase: pkma (104925043), pkmb (109140894).

[Reaction sequence 9 (genes listed for only part of it)]
(1) 5-Phospho-alpha-D-ribose 1-diphosphate + L-Glutamine <=> 5-Phosphoribosylamine. 5-Phosphoribosylamine + Diphosphate + L-Glutamate <=> L-Glutamine + 5-Phospho-alpha-D-ribose 1-diphosphate + H2O (R01072, EC 2.4.2.14). Catalysed by amidophosphoribosyltransferase: ppat (104919150).
(2) 5-Phosphoribosylamine <=> 5'-Phosphoribosylglycinamide. ATP + 5-Phosphoribosylamine + Glycine <=> ADP + Orthophosphate + 5'-Phosphoribosylglycinamide (R04144, EC 6.3.4.13). Catalysed by phosphoribosylamine--glycine ligase / phosphoribosylglycinamide formyltransferase / phosphoribosylformylglycinamidine cyclo-ligase: gart (104932032).
(3) 5'-Phosphoribosylglycinamide <=> 5'-Phosphoribosyl-N-formylglycinamide. 10-Formyltetrahydrofolate + 5'-Phosphoribosylglycinamide <=> Tetrahydrofolate + 5'-Phosphoribosyl-N-formylglycinamide (R04325, EC 2.1.2.2). Catalysed by phosphoribosylamine--glycine ligase / phosphoribosylglycinamide formyltransferase / phosphoribosylformylglycinamidine cyclo-ligase: gart.
(4) 5'-Phosphoribosyl-N-formylglycinamide <=> 2-(Formamido)-N1-(5'-phosphoribosyl)acetamidine. ATP + 5'-Phosphoribosyl-N-formylglycinamide + L-Glutamine + H2O <=> ADP + Orthophosphate + 2-(Formamido)-N1-(5'-phosphoribosyl)acetamidine + L-Glutamate (R04463, EC 6.3.5.3). Catalysed by phosphoribosylformylglycinamidine synthase: pfas (104925997).
(5) 2-(Formamido)-N1-(5'-phosphoribosyl)acetamidine <=> Aminoimidazole ribotide. ATP + 2-(Formamido)-N1-(5'-phosphoribosyl)acetamidine <=> ADP + Orthophosphate + Aminoimidazole ribotide (R04208, EC 6.3.3.1). Catalysed by phosphoribosylamine--glycine ligase / phosphoribosylglycinamide formyltransferase / phosphoribosylformylglycinamidine cyclo-ligase: gart.
(6) Aminoimidazole ribotide <=> 5-Carboxyamino-1-(5-phospho-D-ribosyl)imidazole. Reaction R07404. No gene is listed for this step.
(7) 5-Carboxyamino-1-(5-phospho-D-ribosyl)imidazole <=> 1-(5-Phospho-D-ribosyl)-5-amino-4-imidazolecarboxylate. Reaction R07405. No gene is listed for this step.
- Alternative to steps 6-7: Aminoimidazole ribotide <=> 1-(5-Phospho-D-ribosyl)-5-amino-4-imidazolecarboxylate. 1-(5-Phospho-D-ribosyl)-5-amino-4-imidazolecarboxylate <=> Aminoimidazole ribotide + CO2 (R04209, EC 4.1.1.21). Catalysed by phosphoribosylaminoimidazole carboxylase / phosphoribosylaminoimidazole-succinocarboxamide synthase: paics (104919099).
(8) 1-(5-Phospho-D-ribosyl)-5-amino-4-imidazolecarboxylate <=> 1-(5'-Phosphoribosyl)-5-amino-4-(N-succinocarboxamide)-imidazole. ATP + 1-(5-Phospho-D-ribosyl)-5-amino-4-imidazolecarboxylate + L-Aspartate <=> ADP + Orthophosphate + 1-(5'-Phosphoribosyl)-5-amino-4-(N-succinocarboxamide)-imidazole (R04591, EC 6.3.2.6). Catalysed by phosphoribosylaminoimidazole carboxylase / phosphoribosylaminoimidazole-succinocarboxamide synthase: paics.
(9) 1-(5'-Phosphoribosyl)-5-amino-4-(N-succinocarboxamide)-imidazole <=> 1-(5'-Phosphoribosyl)-5-amino-4-imidazolecarboxamide. 1-(5'-Phosphoribosyl)-5-amino-4-(N-succinocarboxamide)-imidazole <=> Fumarate + 1-(5'-Phosphoribosyl)-5-amino-4-imidazolecarboxamide (R04559, EC 4.3.2.2). Catalysed by adenylosuccinate lyase: adsl (104922903).
(10) 1-(5'-Phosphoribosyl)-5-amino-4-imidazolecarboxamide <=> 1-(5'-Phosphoribosyl)-5-formamido-4-imidazolecarboxamide. 10-Formyltetrahydrofolate + 1-(5'-Phosphoribosyl)-5-amino-4-imidazolecarboxamide <=> Tetrahydrofolate + 1-(5'-Phosphoribosyl)-5-formamido-4-imidazolecarboxamide (R04560, EC 2.1.2.3). Catalysed by phosphoribosylaminoimidazolecarboxamide formyltransferase / IMP cyclohydrolase: atic (104918249).
(11) 1-(5'-Phosphoribosyl)-5-formamido-4-imidazolecarboxamide <=> IMP. IMP + H2O <=> 1-(5'-Phosphoribosyl)-5-formamido-4-imidazolecarboxamide (R01127, EC 3.5.4.10). Catalysed by phosphoribosylaminoimidazolecarboxamide formyltransferase / IMP cyclohydrolase: atic.

[Reaction sequence 10]
(1) L-Lysine <=> N6-(L-1,3-Dicarboxypropyl)-L-lysine. N6-(L-1,3-Dicarboxypropyl)-L-lysine + NADP+ + H2O <=> L-Lysine + 2-Oxoglutarate + NADPH + H+ (R00716, EC 1.5.1.8). Catalysed by alpha-aminoadipic semialdehyde synthase: aass (104927983).
(2) N6-(L-1,3-Dicarboxypropyl)-L-lysine <=> L-2-Aminoadipate 6-semialdehyde. N6-(L-1,3-Dicarboxypropyl)-L-lysine + NAD+ + H2O <=> L-Glutamate + L-2-Aminoadipate 6-semialdehyde + NADH + H+ (R02313, EC 1.5.1.9). Catalysed by alpha-aminoadipic semialdehyde synthase: aass.
(3) L-2-Aminoadipate 6-semialdehyde <=> L-2-Aminoadipate. L-2-Aminoadipate 6-semialdehyde + NAD+ + H2O <=> L-2-Aminoadipate + NADH + H+ (R03102, EC 1.2.1.31). Catalysed by aldehyde dehydrogenase family 7 member A1: aldh7a1 (104931924). Alternatively: L-2-Aminoadipate 6-semialdehyde + NADP+ + H2O <=> L-2-Aminoadipate + NADPH + H+ (R03103, EC 1.2.1.31). Catalysed by aldehyde dehydrogenase family 7 member A1: aldh7a1.
(4) L-2-Aminoadipate <=> 2-Oxoadipate. L-2-Aminoadipate + 2-Oxoglutarate <=> 2-Oxoadipate + L-Glutamate (R01939, EC 2.6.1.39). Catalysed by kynurenine/2-aminoadipate aminotransferase: aadat (104938006).
(5) 2-Oxoadipate + Enzyme N6-(lipoyl)lysine => [Dihydrolipoyllysine-residue succinyltransferase] S-glutaryldihydrolipoyllysine. 2-Oxoadipate + Enzyme N6-(lipoyl)lysine <=> [Dihydrolipoyllysine-residue succinyltransferase] S-glutaryldihydrolipoyllysine + CO2 (R01940, EC 1.2.4.-). Catalysed by 2-oxoadipate dehydrogenase E1 component: dhtkd1 (104940683). Alternatively: 2-Oxoadipate + Thiamin diphosphate <=> 4-Carboxy-1-hydroxybutyryl-ThPP + CO2 (R13166, EC 1.2.4.-). Catalysed by 2-oxoadipate dehydrogenase E1 component: dhtkd1. Then: 4-Carboxy-1-hydroxybutyryl-ThPP + Enzyme N6-(lipoyl)lysine <=> [Dihydrolipoyllysine-residue succinyltransferase] S-glutaryldihydrolipoyllysine + Thiamin diphosphate (R13167, EC 1.2.4.-). Catalysed by 2-oxoadipate dehydrogenase E1 component: dhtkd1.
(6) [Dihydrolipoyllysine-residue succinyltransferase] S-glutaryldihydrolipoyllysine => Glutaryl-CoA. Glutaryl-CoA + Enzyme N6-(dihydrolipoyl)lysine <=> CoA + [Dihydrolipoyllysine-residue succinyltransferase] S-glutaryldihydrolipoyllysine (R02571, EC 2.3.1.61). Catalysed by 2-oxoglutarate dehydrogenase E2 component (dihydrolipoamide succinyltransferase): dlst, 104922423.
- Alternative to steps 5-6: 2-Oxoadipate <=> Glutaryl-CoA. 2-Oxoadipate + CoA + NAD+ <=> Glutaryl-CoA + CO2 + NADH + H+ (R01933, EC 1.2.1.-). Catalysed by dihydrolipoyl dehydrogenase: dld; 2-oxoglutarate dehydrogenase E2 component (dihydrolipoamide succinyltransferase): dlst, 104922423; 2-oxoadipate dehydrogenase E1 component: dhtkd1.
(7) New starting compound: Enzyme N6-(dihydrolipoyl)lysine <=> Enzyme N6-(lipoyl)lysine. Reaction R07618 (dld), as in step 6 of reaction sequence 6.
(8) From the product of step 6: Glutaryl-CoA <=> Crotonoyl-CoA. Glutaryl-CoA + Electron-transferring flavoprotein <=> Crotonoyl-CoA + Reduced electron-transferring flavoprotein + CO2 (R02488, EC 1.3.8.6). Catalysed by glutaryl-CoA dehydrogenase: gcdh (104930241).
(9) Crotonoyl-CoA <=> (S)-3-Hydroxybutanoyl-CoA. Reaction R03026 (echs1, ehhadh, hadhab), as in step 26 of reaction sequence 2.
(10) (S)-3-Hydroxybutanoyl-CoA <=> Acetoacetyl-CoA. Reaction R01975 (hadh, ehhadh), as in step 27 of reaction sequence 2.

[Reaction sequence 11 (genes listed for only part of it)]
(1) L-Methionine <=> S-Adenosyl-L-methionine. Orthophosphate + Diphosphate + S-Adenosyl-L-methionine <=> ATP + L-Methionine + H2O (R00177, EC 2.5.1.6). Catalysed by S-adenosylmethionine synthetase: mat2b (104919749), mat2ab (104920308), mat2aa (104923259), mat1a (104930201), 104937335, mat2al (104938130).
(2) S-Adenosyl-L-methionine <=> S-Adenosylmethioninamine. S-Adenosyl-L-methionine + H+ <=> S-Adenosylmethioninamine + CO2 (R00178, EC 4.1.1.50). Catalysed by S-adenosylmethionine decarboxylase: amd1 (104918321).
(3) S-Adenosylmethioninamine <=> 5'-Methylthioadenosine. S-Adenosylmethioninamine + Putrescine <=> 5'-Methylthioadenosine + Spermidine (R01920, EC 2.5.1.16). Catalysed by spermidine synthase: srm (104919434).
(4) 5'-Methylthioadenosine <=> 5-Methylthio-D-ribose. Reaction R01401. No gene is listed for this step.
(5) 5-Methylthio-D-ribose <=> S-Methyl-5-thio-D-ribose 1-phosphate. Reaction R04143. No gene is listed for this step.
- Alternative to steps 4-5: 5'-Methylthioadenosine <=> S-Methyl-5-thio-D-ribose 1-phosphate. 5'-Methylthioadenosine + Orthophosphate <=> Adenine + S-Methyl-5-thio-D-ribose 1-phosphate (R01402, EC 2.4.2.28). Catalysed by 5'-methylthioadenosine phosphorylase: mtap (104926970).
(6) S-Methyl-5-thio-D-ribose 1-phosphate <=> S-Methyl-5-thio-D-ribulose 1-phosphate (R04420, EC 5.3.1.23). Catalysed by methylthioribose-1-phosphate isomerase: mri1 (104927856).
(7) S-Methyl-5-thio-D-ribulose 1-phosphate <=> 2,3-Diketo-5-methylthiopentyl-1-phosphate. S-Methyl-5-thio-D-ribulose 1-phosphate <=> 2,3-Diketo-5-methylthiopentyl-1-phosphate + H2O (R07392, EC 4.2.1.109). Catalysed by methylthioribulose-1-phosphate dehydratase: apip (104925840).
(8) 2,3-Diketo-5-methylthiopentyl-1-phosphate <=> 2-Hydroxy-3-keto-5-methylthiopentenyl-1-phosphate. Reaction R07393. No gene is listed for this step.
(9) 2-Hydroxy-3-keto-5-methylthiopentenyl-1-phosphate <=> 1,2-Dihydroxy-5-(methylthio)pent-1-en-3-one. Reaction R07394. No gene is listed for this step.
- Alternative to steps 8-9: 2,3-Diketo-5-methylthiopentyl-1-phosphate <=> 1,2-Dihydroxy-5-(methylthio)pent-1-en-3-one. 2,3-Diketo-5-methylthiopentyl-1-phosphate + H2O <=> 1,2-Dihydroxy-5-(methylthio)pent-1-en-3-one + Orthophosphate (R07395, EC 3.1.3.77). Catalysed by enolase-phosphatase E1: enoph1 (104938133).
(10) 1,2-Dihydroxy-5-(methylthio)pent-1-en-3-one <=> 4-Methylthio-2-oxobutanoic acid. 1,2-Dihydroxy-5-(methylthio)pent-1-en-3-one + Oxygen <=> 4-Methylthio-2-oxobutanoic acid + Formate (R07364, EC 1.13.11.54). Catalysed by 1,2-dihydroxy-3-keto-5-methylthiopentene dioxygenase: adi1 (104929301).
(11) 4-Methylthio-2-oxobutanoic acid <=> L-Methionine. 4-Methylthio-2-oxobutanoic acid + L-Glutamate <=> L-Methionine + 2-Oxoglutarate (R07396, EC 2.6.1.5). Catalysed by tyrosine aminotransferase: tat (104938146).

[Reaction sequence 12]
(1) L-Leucine <=> 4-Methyl-2-oxopentanoate. L-Leucine + 2-Oxoglutarate <=> 4-Methyl-2-oxopentanoate + L-Glutamate (R01090, EC 2.6.1.42). Catalysed by branched-chain amino acid aminotransferase: bcat1 (104924765), bcat2 (104931299).
(2) 4-Methyl-2-oxopentanoate + Enzyme N6-(lipoyl)lysine => [Dihydrolipoyllysine-residue (2-methylpropanoyl)transferase] S-(3-methylbutanoyl)dihydrolipoyllysine. 4-Methyl-2-oxopentanoate + Thiamin diphosphate <=> 3-Methyl-1-hydroxybutyl-ThPP + CO2 (R07601, EC 1.2.4.4). Catalysed by 2-oxoisovalerate dehydrogenase E1 component subunit alpha: bckdha (104925937); 2-oxoisovalerate dehydrogenase E1 component subunit beta: bckdhb (104929947). Then: 3-Methyl-1-hydroxybutyl-ThPP + Enzyme N6-(lipoyl)lysine <=> [Dihydrolipoyllysine-residue (2-methylpropanoyl)transferase] S-(3-methylbutanoyl)dihydrolipoyllysine + Thiamin diphosphate (R07602, EC 1.2.4.4). Catalysed by 2-oxoisovalerate dehydrogenase E1 component subunit alpha: bckdha; 2-oxoisovalerate dehydrogenase E1 component subunit beta: bckdhb.
(3) [Dihydrolipoyllysine-residue (2-methylpropanoyl)transferase] S-(3-methylbutanoyl)dihydrolipoyllysine <=> 3-Methylbutanoyl-CoA + Enzyme N6-(dihydrolipoyl)lysine. 3-Methylbutanoyl-CoA + Enzyme N6-(dihydrolipoyl)lysine <=> CoA + [Dihydrolipoyllysine-residue (2-methylpropanoyl)transferase] S-(3-methylbutanoyl)dihydrolipoyllysine (R04097, EC 2.3.1.168). Catalysed by 2-oxoisovalerate dehydrogenase E2 component (dihydrolipoyl transacylase): dbt (104936350).
(4) Enzyme N6-(dihydrolipoyl)lysine <=> Enzyme N6-(lipoyl)lysine. Reaction R07618 (dld), as in step 6 of reaction sequence 6.
(5) From the product of step 3: 3-Methylbutanoyl-CoA <=> 3-Methylcrotonyl-CoA. 3-Methylbutanoyl-CoA + FAD <=> 3-Methylcrotonyl-CoA + FADH2 (R04095, EC 1.3.8.4, 1.3.8.7). Catalysed by acyl-CoA dehydrogenase: acadm; isovaleryl-CoA dehydrogenase: ivd (104921562).
(6) 3-Methylcrotonyl-CoA <=> 3-Methylglutaconyl-CoA. ATP + 3-Methylcrotonyl-CoA + HCO3- <=> ADP + Orthophosphate + 3-Methylglutaconyl-CoA (R04138, EC 6.4.1.4). Catalysed by 3-methylcrotonyl-CoA carboxylase alpha subunit: mccc1 (104923500); 3-methylcrotonyl-CoA carboxylase beta subunit: mccc2 (104922996), si:ch211-198n5.11 (104936278).
(7) 3-Methylglutaconyl-CoA <=> (S)-3-Hydroxy-3-methylglutaryl-CoA. (S)-3-Hydroxy-3-methylglutaryl-CoA <=> 3-Methylglutaconyl-CoA + H2O (R02085, EC 4.2.1.18). Catalysed by methylglutaconyl-CoA hydratase: auh (104940001).
(8) (S)-3-Hydroxy-3-methylglutaryl-CoA <=> Acetoacetate. (S)-3-Hydroxy-3-methylglutaryl-CoA <=> Acetyl-CoA + Acetoacetate (R01360, EC 4.1.3.4). Catalysed by hydroxymethylglutaryl-CoA lyase: hmgcl (104919304), hmgcll1 (104940188).

[Reaction sequence 13]
(1) Oxaloacetate <=> Phosphoenolpyruvate. GTP + Oxaloacetate <=> GDP + Phosphoenolpyruvate + CO2 (R00431, EC 4.1.1.32). Catalysed by phosphoenolpyruvate carboxykinase (GTP): pck2 (104927516), pck1 (104933695). Alternatively: ITP + Oxaloacetate <=> IDP + Phosphoenolpyruvate + CO2 (R00726, EC 4.1.1.32). Catalysed by phosphoenolpyruvate carboxykinase (GTP): pck2, pck1.
(2) Phosphoenolpyruvate <=> 2-Phospho-D-glycerate. Reaction R00658 (eno1a, 104931338, eno2, 104935007, eno3, eno4), as in step 9 of reaction sequence 8.
(3) 2-Phospho-D-glycerate <=> 3-Phospho-D-glycerate. Reaction R01518 (pgam2, pgam1b, 104930037, bpgm), as in step 8 of reaction sequence 8.
(4) 3-Phospho-D-glycerate <=> 3-Phospho-D-glyceroyl phosphate. Reaction R01512 (pgk1), as in step 7 of reaction sequence 8.
(5) 3-Phospho-D-glyceroyl phosphate <=> D-Glyceraldehyde 3-phosphate. Reaction R01061 (gapdh, 104936375, gapdhs), as in step 6 of reaction sequence 8.
(6) D-Glyceraldehyde 3-phosphate <=> Glycerone phosphate. Reaction R01015 (tpi1b, tpi1a), as in step 5 of reaction sequence 8.
(7) Glycerone phosphate + D-Glyceraldehyde 3-phosphate <=> D-Fructose 1,6-bisphosphate. Reaction R01068 (aldoca, 104930115, aldocb, aldob), as in step 4 of reaction sequence 8.
(8) D-Fructose 1,6-bisphosphate <=> D-Fructose 6-phosphate. D-Fructose 1,6-bisphosphate + H2O <=> D-Fructose 6-phosphate + Orthophosphate (R00762, EC 3.1.3.11). Catalysed by fructose-1,6-bisphosphatase I: 104926515, fbp1a (104932680), fbp2 (104932681).

[Reaction sequence 14]
(1) (GlcNAc)3 (Man)5 (Asn)1 <=> (GlcNAc)3 (Man)3 (Asn)1. G00013 + 2 H2O <=> G00014 + 2 alpha-D-Mannose (R05984, EC 3.2.1.114). Catalysed by alpha-mannosidase II: man2a2 (104925267), 104932414.
(2) (GlcNAc)3 (Man)3 (Asn)1 <=> (GlcNAc)4 (Man)3 (Asn)1. UDP-N-acetyl-D-glucosamine + G00014 <=> UDP + G00015 (R05985, EC 2.4.1.143). Catalysed by alpha-1,6-mannosyl-glycoprotein beta-1,2-N-acetylglucosaminyltransferase: mgat2 (104924696), si:ch73-91k6.2 (104939903).
(3) (GlcNAc)4 (Man)3 (Asn)1 <=> (GlcNAc)5 (Man)3 (Asn)1. UDP-N-acetyl-D-glucosamine + G00015 <=> UDP + G00019 (R05986, EC 2.4.1.144). Catalysed by beta-1,4-mannosyl-glycoprotein beta-1,4-N-acetylglucosaminyltransferase: mgat3b (104925458).
(4) From the product of step 2: (GlcNAc)4 (Man)3 (Asn)1 <=> (GlcNAc)5 (Man)3 (Asn)1. UDP-N-acetyl-D-glucosamine + G00015 <=> UDP + G00020 (R05987, EC 2.4.1.145). Catalysed by alpha-1,3-mannosylglycoprotein beta-1,4-N-acetylglucosaminyltransferase A/B: mgat4a (104932326), mgat4b (104934866), zgc:154054 (104934877).
(5) (GlcNAc)5 (Man)3 (Asn)1 <=> (GlcNAc)6 (Man)3 (Asn)1. UDP-N-acetyl-D-glucosamine + G00020 <=> UDP + G00021 (R05991, EC 2.4.1.155). Catalysed by alpha-1,3(6)-mannosylglycoprotein beta-1,6-N-acetyl-glucosaminyltransferase: mgat5 (104925340).
(6) (GlcNAc)6 (Man)3 (Asn)1 <=> (GlcNAc)7 (Man)3 (Asn)1. UDP-N-acetyl-D-glucosamine + G00021 <=> UDP + G00022 (R05992, EC 2.4.1.201). Catalysed by alpha-1,3-mannosylglycoprotein beta-1,4-N-acetylglucosaminyltransferase C: mgat4c (104922610), 104925119, 104933748.

This pathway is Metabolic pathways - Larimichthys crocea (large yellow croaker).
KEGG pathway lco01100
